One subsystem of lane122s000604_bin.1.o (franciscozorrilla/soil_auxo), a genome-scale metabolic model of an organism or community that the file does not name: 4 reactions and 9 genes.
The model file names no subsystems; reactions are grouped by the subsystem or pathway that their identifiers have in BiGG, VMH, KEGG or MetaCyc, so a group may be only a fragment of its pathway.

- 2 H+ [periplasm] + Menaquinone 8 [cytosol] + Succinate [cytosol] => Fumarate [cytosol] + 2 H+ [cytosol] + Menaquinol 8 [cytosol]. Fumarate reductase / succinate dehydrogenase (irreversible) (periplasmic, membrane potential dissipating), encoded by k141_269054_flag_1_multi_2_0000_len_2966_3 and k141_269054_flag_1_multi_2_0000_len_2966_4. MetaNetX MNXR99638.
- Butanoyl-CoA <=> Isobutyryl-CoA in the cytosol. Isobutyryl-CoA mutase (EC 5.4.99.13), encoded by k141_78896_flag_1_multi_2_0000_len_1770_1 or (k141_337465_flag_1_multi_1_0000_len_2907_2 and k141_393237_flag_1_multi_2_0000_len_1831_3). Rhea 13141, 13142; KEGG R01181; MetaNetX MNXR100777.
- Myo-Inositol + NAD+ => 2-Inosose + H+ + NADH in the cytosol. Inositol 2-dehydrogenase (EC 1.1.1.18), encoded by k141_129691_flag_1_multi_3_0000_len_2927_2 or k141_224504_flag_1_multi_2_0000_len_3537_2 or k141_520734_flag_1_multi_2_0000_len_1850_1. Rhea 16949, 16950; KEGG R01183; MetaNetX MNXR100842.
- ATP + Phosphate + Pyruvate => AMP + H+ + Phosphoenolpyruvate + Diphosphate in the cytosol. Pyruvate,phosphate dikinase. (EC 2.7.9.1), encoded by k141_401720_flag_1_multi_2_0000_len_3991_1. Rhea 10756, 10757; KEGG R00206; MetaNetX MNXR103107.

Genes: k141_269054_flag_1_multi_2_0000_len_2966_3, k141_269054_flag_1_multi_2_0000_len_2966_4, k141_78896_flag_1_multi_2_0000_len_1770_1, k141_337465_flag_1_multi_1_0000_len_2907_2, k141_393237_flag_1_multi_2_0000_len_1831_3, k141_129691_flag_1_multi_3_0000_len_2927_2, k141_224504_flag_1_multi_2_0000_len_3537_2, k141_520734_flag_1_multi_2_0000_len_1850_1, k141_401720_flag_1_multi_2_0000_len_3991_1

Subsystem: Central Metabolism